Degradation of aromatic compounds - Proteus mirabilis HI4320
KEGG pathway pmr01220
Organism: Proteus mirabilis HI4320 (Prokaryotes > Bacteria > Enterobacteria > Proteus)
Projected from a reference pathway through KEGG orthologs, so not all of it need apply to this organism.
Class: Pathway map

Microorganisms are known to be capable of degrading diverse chemical substances including man-made chemicals in the environment that are mostly aromatic compounds. This diagram illustrates combination patterns of reaction modules for biodegradation of aromatic compounds, consisting of three main types of ring dihydroxylation modules, followed by meta- or ortho-cleavage modules, together with an optional preprocessing module for converting methyl group to carboxyl group on the aromatic ring.

Reactions
2-Hydroxymuconate <=> gamma-Oxalocrotonate (R03966, EC 5.3.2.6). Catalysed by 4-oxalocrotonate tautomerase: PMI2839.
Acetaldehyde => Acetyl-CoA. Acetaldehyde + CoA + NAD+ <=> Acetyl-CoA + NADH + H+ (R00228, EC 1.2.1.10). Catalysed by acetaldehyde dehydrogenase / alcohol dehydrogenase: adhE (PMI1486).
2-Hydroxy-5-methyl-cis,cis-muconate <=> 2-Oxo-5-methyl-cis-muconate (R05389, EC 5.3.2.6). Catalysed by 4-oxalocrotonate tautomerase: PMI2839.
Phenol => 4-Hydroxybenzoate. 4-Hydroxybenzoate <=> Phenol + CO2 (R01238, EC 4.1.1.61). Catalysed by flavin prenyltransferase: ubiX (PMI1782).
4-Hydroxyphenylacetate => 3,4-Dihydroxyphenylacetate. 4-Hydroxyphenylacetate + Oxygen + NADH + H+ <=> 3,4-Dihydroxyphenylacetate + NAD+ + H2O (R02698, EC 1.14.14.9). Catalysed by flavin reductase (NADH): hpaC (PMI0246).
1-Hydroxymethylnaphthalene => 1-Naphthaldehyde. 1-Hydroxymethylnaphthalene + NAD+ <=> 1-Naphthaldehyde + NADH + H+ (R06917, EC 1.1.1.1). Catalysed by S-(hydroxymethyl)glutathione dehydrogenase / alcohol dehydrogenase: adhC (PMI0450); acetaldehyde dehydrogenase / alcohol dehydrogenase: adhE; alcohol dehydrogenase: PMI0657.
(2-Naphthyl)methanol => 2-Naphthaldehyde. (2-Naphthyl)methanol + NAD+ <=> 2-Naphthaldehyde + NADH + H+ (R06927, EC 1.1.1.1). Catalysed by S-(hydroxymethyl)glutathione dehydrogenase / alcohol dehydrogenase: adhC; acetaldehyde dehydrogenase / alcohol dehydrogenase: adhE; alcohol dehydrogenase: PMI0657.
